De Novo Triacylglycerol Biosynthesis TG(8:0/13:0/17:0) (SMP0101163, PW102203)

Organism: Mus musculus
Category: Metabolic

Description
A triglyceride (TG, triacylglycerol, TAG, or triacylglyceride) is an ester derived from glycerol and three fatty acids. Triglycerides are the main constituents of body fat in humans and other animals, as well as vegetable fat. They are also present in the blood to enable the bidirectional transference of adipose fat and blood glucose from the liver, and are a major component of human skin oils (Wikipedia). De novo biosynthesis of triglycerides is also known as the phosphatidic acid pathway, and it is mainly associated with the liver and adipose tissue. All membrane-localized enzymes are coloured dark green in the image. First, dihydroxyacetone phosphate (or glycerone phosphate) from glycolysis is used by the cytosolic enzyme glycerol-3-phosphate dehydrogenase [NAD(+)] to synthesize sn-glycerol 3-phosphate. Second, the mitochondrial outer membrane enzyme glycerol-3-phosphate acyltransferase esterifies an acyl-group to the sn-1 position of sn-glycerol 3-phosphate to form 1-acyl-sn-glycerol 3-phosphate (lysophosphatidic acid or LPA). The next three steps are localized to the endoplasmic reticulum membrane. The enzyme 1-acyl-sn-glycerol-3-phosphate acyltransferase converts LPA into phosphatidic acid (1,2-diacyl-sn-glycerol 3-phosphate) by esterifying an acyl-group to the sn-2 position of the glycerol backbone. Next, magnesium-dependent phosphatidate phosphatase catalyzes the conversion of phosphatidic acid into diacylglycerol. Last, the enzyme diacylglycerol O-acyltransferase synthesizes triacylglycerol from diacylglycerol and a fatty acyl-CoA.

Reactions and transport
1. NADH + Dihydroxyacetone phosphate + Hydrogen Ion => NAD + Glycerol 3-phosphate; catalyst: Glycerol-3-phosphate dehydrogenase [NAD(+)], cytoplasmic (Gpd1)
2. Octanoyl-CoA + Glycerol 3-phosphate => Coenzyme A + LPA(8:0/0:0); catalyst: Glycerol-3-phosphate acyltransferase 1, mitochondrial (Gpam)
3. Transport: LPA(8:0/0:0) [Mitochondrial Outer Membrane] => LPA(8:0/0:0) [Endoplasmic Reticulum Membrane]
4. LPA(8:0/0:0) + Tridecanoyl-CoA => Coenzyme A + PA(8:0/13:0); catalyst: 1-acyl-sn-glycerol-3-phosphate acyltransferase beta (Agpat2)
5. Water + PA(8:0/13:0) => DG(8:0/13:0/0:0) + Phosphate; catalyst: Phosphatidate phosphatase LPIN1 (Lpin1)
6. Heptadecanoyl-CoA + DG(8:0/13:0/0:0) => Coenzyme A + TG(8:0/13:0/17:0); catalyst: Diacylglycerol O-acyltransferase 1 (Dgat1)

Linked pathways
Glycolysis via Dihydroxyacetone phosphate

Proteins
Diacylglycerol O-acyltransferase 1 (Dgat1, Q9Z2A7); Glycerol-3-phosphate acyltransferase 1, mitochondrial (Gpam, Q61586); Phosphatidate phosphatase LPIN1 (Lpin1, Q91ZP3); 1-acyl-sn-glycerol-3-phosphate acyltransferase beta (Agpat2, Q8K3K7); Glycerol-3-phosphate dehydrogenase [NAD(+)], cytoplasmic (Gpd1, P13707)

Metabolites
Coenzyme A; DG(8:0/13:0/0:0); Dihydroxyacetone phosphate; Glycerol 3-phosphate; Heptadecanoyl-CoA; Hydrogen Ion; LPA(8:0/0:0); NAD; NADH; Octanoyl-CoA; PA(8:0/13:0); Phosphate; TG(8:0/13:0/17:0); Tridecanoyl-CoA; Water